# De Novo Triacylglycerol Biosynthesis TG(15:0/18:2(9Z,12Z)/20:1(11Z)) (SMP0088908, PW089927)

Organism: Rattus norvegicus
Category: Metabolic

## Summary
A triglyceride (TG, triacylglycerol, TAG, or triacylglyceride) is an ester derived from glycerol and three fatty acids. Triglycerides are the main constituents of body fat in humans and other animals, as well as vegetable fat. They are also present in the blood to enable the bidirectional transference of adipose fat and blood glucose from the liver, and are a major component of human skin oils (Wikipedia). De novo biosynthesis of triglycerides is also known as the phosphatidic acid pathway, and it is mainly associated with the liver and adipose tissue. All membrane-localized enzymes are coloured dark green in the image. First, dihydroxyacetone phosphate (or glycerone phosphate) from glycolysis is used by the cytosolic enzyme glycerol-3-phosphate dehydrogenase [NAD(+)] to synthesize sn-glycerol 3-phosphate. Second, the mitochondrial outer membrane enzyme glycerol-3-phosphate acyltransferase esterifies an acyl-group to the sn-1 position of sn-glycerol 3-phosphate to form 1-acyl-sn-glycerol 3-phosphate (lysophosphatidic acid or LPA). The next three steps are localized to the endoplasmic reticulum membrane. The enzyme 1-acyl-sn-glycerol-3-phosphate acyltransferase converts LPA into phosphatidic acid (1,2-diacyl-sn-glycerol 3-phosphate) by esterifying an acyl-group to the sn-2 position of the glycerol backbone. Next, magnesium-dependent phosphatidate phosphatase catalyzes the conversion of phosphatidic acid into diacylglycerol. Last, the enzyme diacylglycerol O-acyltransferase synthesizes triacylglycerol from diacylglycerol and a fatty acyl-CoA.

## Steps
1. NADH + Dihydroxyacetone phosphate + Hydrogen Ion => NAD + Glycerol 3-phosphate; catalyst: Glycerol-3-phosphate dehydrogenase [NAD(+)], cytoplasmic (Gpd1l)
2. Pentadecanoyl-CoA + Glycerol 3-phosphate => Coenzyme A + LPA(15:0/0:0); catalyst: Glycerol-3-phosphate acyltransferase 2, mitochondrial (Gpat2)
3. Transport: LPA(15:0/0:0) [Mitochondrial Outer Membrane] => LPA(15:0/0:0) [Endoplasmic Reticulum Membrane]
4. Linoleoyl-CoA + LPA(15:0/0:0) => Coenzyme A + PA(15:0/18:2(9Z,12Z)); catalyst: 1-acylglycerol-3-phosphate O-acyltransferase 1
5. Water + PA(15:0/18:2(9Z,12Z)) => DG(15:0/18:2(9Z,12Z)/0:0) + Phosphate; catalyst: Lipin 2
6. DG(15:0/18:2(9Z,12Z)/0:0) + Gondoyl-CoA => Coenzyme A + TG(15:0/18:2(9Z,12Z)/20:1(11Z)); catalyst: Diacylglycerol O-acyltransferase (Dgat1)

## Linked pathways
Glycolysis via Dihydroxyacetone phosphate

## Proteins
Glycerol-3-phosphate dehydrogenase [NAD(+)] (Gpd1l, D3ZAP9); Glycerol-3-phosphate acyltransferase 2, mitochondrial (Gpat2, D3ZI76); 1-acylglycerol-3-phosphate O-acyltransferase 1; Lipin 2; Diacylglycerol O-acyltransferase 1 (Dgat1, Q9ERM3)

## Metabolites
Coenzyme A; DG(15:0/18:2(9Z,12Z)/0:0); Dihydroxyacetone phosphate; Glycerol 3-phosphate; Gondoyl-CoA; Hydrogen Ion; LPA(15:0/0:0); Linoleoyl-CoA; NAD; NADH; PA(15:0/18:2(9Z,12Z)); Pentadecanoyl-CoA; Phosphate; TG(15:0/18:2(9Z,12Z)/20:1(11Z)); Water